AGORA2 Lachnoclostridium nov ERR2221145, a genome-scale metabolic model of Lachnoclostridium nov ERR2221145: subsystems with one or two reactions
Reactions are grouped by the subsystem they have in other AGORA2 strains.

- 3-hydroxypropanoyl-CoA(4-) <=> H2O + acryloyl-CoA(4-) in the cytoplasm. 3-Hydroxypropionyl-CoA hydro-lyase, encoded by ERR2221145.contigs.RAST.CDS.2607.
Subsystem: Carbon fixation pathways in prokaryotes

- D-arabino-6-Phospho-hex-3-ulose <=> D-Fructose 6-phosphate in the cytoplasm. 6-phospho-3-hexuloisomerase (EC 5.3.1.27), encoded by ERR2221145.contigs.RAST.CDS.4269.
Subsystem: Methane metabolism

- (2-Aminoethyl)phosphonate + Pyruvate => L-alanine + Phosphonoacetaldehyde in the cytoplasm. 2 aminoethylphosphonate pyruvate transaminase (EC 2.6.1.37), encoded by ERR2221145.contigs.RAST.CDS.2792.
Subsystem: Phosphonate and phosphinate metabolism

- L-cysteinylglycine + H2O => L-cysteine + Glycine in the cytoplasm. Alanyl Aminopeptidase (Cys-Gly) (EC 3.4.11.1, 3.4.11.2, 3.4.11.23, 3.4.13.-, 3.4.13.18), encoded by ERR2221145.contigs.RAST.CDS.3413 or ERR2221145.contigs.RAST.CDS.3667 or ERR2221145.contigs.RAST.CDS.5286 or ERR2221145.contigs.RAST.CDS.3121 or ERR2221145.contigs.RAST.CDS.2246.
- L-cysteinylglycine + L-glutamate => Reduced glutathione + H2O in the cytoplasm. Gamma-glutamyltransferase (EC 2.3.2.2), no gene assigned.
Subsystem: Glutathione metabolism

- Holocarboxylase (biotin covalent bound to Lys residue of apoC) + ATP + Bicarbonate => ADP + Carboxybiotin-carboxyl-carrier protein + H+ + phosphate in the cytoplasm. biotin-carboxyl-carrier-protein:carbon-dioxide ligase (ADP-forming), encoded by ERR2221145.contigs.RAST.CDS.2131 and ERR2221145.contigs.RAST.CDS.1208 and unknown gene and ERR2221145.contigs.RAST.CDS.1210.
Subsystem: Biotin metabolism

- 2-Carboxy-2,5-dihydro-5-oxofuran-2-acetate + H+ => 5-Oxo-4,5-dihydrofuran-2-acetate + CO2 in the cytoplasm. 4-carboxymuconolactone decarboxylase (EC 4.1.1.44), encoded by ERR2221145.contigs.RAST.CDS.5838.
- cis,cis-Muconate + H+ <=> mucolactone in the cytoplasm. muconate cycloisomerase (EC 5.5.1.1), encoded by ERR2221145.contigs.RAST.CDS.3133.
Subsystem: Benzoate degradation

- dTTP + D-Glucose 1-phosphate + H+ => dTDP-glucose(2-) + Diphosphate in the cytoplasm. Glucose-1-Phosphate Thymidylyltransferase (EC 2.7.7.24), encoded by ERR2221145.contigs.RAST.CDS.5506.
- dTDP-glucose(2-) => dTDP-4-dehydro-6-deoxy-alpha-D-glucose(2-) + H2O in the cytoplasm. DTDPglucose 4, 6-Dehydratase (EC 4.2.1.46), encoded by ERR2221145.contigs.RAST.CDS.5507 or ERR2221145.contigs.RAST.CDS.1635.
Subsystem: Nucleotide sugar metabolism

- ATP + L-glutamate + tRNA (Glu) => AMP + L-Glutamyl-tRNA(Glu) + Diphosphate in the cytoplasm. Glutamyl-tRNA synthetase (EC 6.1.1.17), encoded by ERR2221145.contigs.RAST.CDS.460.
Subsystem: tRNA Charging

- CO2 + H2O <=> H+ + Bicarbonate in the cytoplasm. Carboxylic Acid Dissociation (EC 4.2.1.1), no gene assigned.
Subsystem: Miscellaneous

- Isopentenyl diphosphate <=> Dimethylallyl diphosphate in the cytoplasm. Isopentenyl-Diphosphate D-Isomerase (EC 5.3.3.2), encoded by ERR2221145.contigs.RAST.CDS.1070.
Subsystem: Squalene and cholesterol synthesis

- 2-Methylnaphthalene + Fumarate => Naphthyl-2-methyl-succinic acid in the cytoplasm. Spore photoproduct lyase (EC 4.1.99.-), encoded by ERR2221145.contigs.RAST.CDS.5743.
- Naphthyl-2-methyl-succinic acid + Succinyl-CoA <=> Naphthyl-2-methyl-succinyl-CoA + Succinate in the cytoplasm. Acetyl-CoA:acetoacetyl-CoA transferase, alpha subunit (EC 2.8.3.8) (EC 2.8.3.-), encoded by unknown gene and ERR2221145.contigs.RAST.CDS.3959.
Subsystem: Naphthalene degradation

- H2O + Phosphonoacetaldehyde => Acetaldehyde + phosphate in the cytoplasm. phosphonoacetaldehyde hydrolase (EC 3.11.1.1), encoded by ERR2221145.contigs.RAST.CDS.2791.
Subsystem: Aminophosphonate metabolism

- H2O + Diphosphate => H+ + 2 phosphate in the cytoplasm. Inorganic Diphosphatase (EC 3.6.1.1), encoded by ERR2221145.contigs.RAST.CDS.3747 or ERR2221145.contigs.RAST.CDS.2182.
Subsystem: Oxidative phosphorylation

- ATP + Lipoate <=> lipoyl-AMP(1-) + Diphosphate in the cytoplasm. RE1944 (EC 2.3.1.65), encoded by ERR2221145.contigs.RAST.CDS.375 or ERR2221145.contigs.RAST.CDS.2413 or ERR2221145.contigs.RAST.CDS.5840.
Subsystem: Lipoate metabolism

- Isochorismate => Pyruvate + Salicylic acid, o-Hydroxybenzoic acid in the cytoplasm. Isochorismate pyruvate-lyase (salicylate-forming) (EC 4.1.99.-), encoded by ERR2221145.contigs.RAST.CDS.5743.
Subsystem: Biosynthesis of siderophore group nonribosomal peptides

- ATP + H2O + Selenide => AMP + phosphate + Selenophosphate in the cytoplasm. Selenophosphate Synthase (EC 2.7.9.3), encoded by ERR2221145.contigs.RAST.CDS.588 or ERR2221145.contigs.RAST.CDS.235.
Subsystem: Selenoamino acid metabolism

- 2 H+ + 2 superoxide => Hydrogen peroxide + O2 in the cytoplasm. Superoxide Dismutase (EC 1.15.1.1), encoded by ERR2221145.contigs.RAST.CDS.3289.
- Hydrogen peroxide + Reduced thioredoxin => 2 H2O + Oxidized thioredoxin in the cytoplasm. hydrogen peroxide reductase (thioredoxin) (EC 1.11.1.7), encoded by ERR2221145.contigs.RAST.CDS.233 or ERR2221145.contigs.RAST.CDS.5562.
Subsystem: ROS detoxification

- H2O + Peptide-L-methionine + Oxidized thioredoxin <=> Peptide-L-methionine (R)-S-oxide + Reduced thioredoxin in the cytoplasm. Peptide-methionine thioredoxin-disulfide S-oxidoreductase, encoded by ERR2221145.contigs.RAST.CDS.6127 or ERR2221145.contigs.RAST.CDS.144.
Subsystem: Others

- H+ + NADPH + Oxidized thioredoxin <=> NADP+ + Reduced thioredoxin in the cytoplasm. Thioredoxin reductase (EC 1.8.1.9), encoded by ERR2221145.contigs.RAST.CDS.3443 or ERR2221145.contigs.RAST.CDS.6242 or ERR2221145.contigs.RAST.CDS.234 or ERR2221145.contigs.RAST.CDS.2464.
Subsystem: Sulfur metabolism